One subsystem of SRR9205979.asm1 (Gibbons-Lab/2021_microbiome_course_data), a genome-scale metabolic model of an organism or community that the file does not name: 4 reactions and 2 genes.
The model file names no subsystems; reactions are grouped by the subsystem or pathway that their identifiers have in BiGG, VMH, KEGG or MetaCyc, so a group may be only a fragment of its pathway.

- ATP + Benzoate + CoA + 4 H+ => AMP + Benzoyl-CoA + Diphosphate in the cytosol. Benzoate CoA ligase (EC 6.2.1.25), encoded by k141_0_53. Rhea 10132, 10133; KEGG R01422; MetaNetX MNXR96223.
- Benzoate + 4 H+ + Succinyl-CoA <=> Benzoyl-CoA + Succinate in the cytosol. Succinyl:benzoate CoA transferase, encoded by k141_36_4. MetaNetX MNXR104614.
- 4-Hydroxybenzoate + Succinyl-CoA <=> 4 hydroxybenoyl CoA + Succinate in the cytosol. Succinyl:4-hydroxybenzoate CoA transferase, encoded by k141_36_4. MetaNetX MNXR104615.
- 4-Hydroxybenzoate + ATP + CoA => 4 hydroxybenoyl CoA + AMP + Diphosphate in the cytosol. 4-hydroxybenzoate--coenzyme A ligase (EC 6.2.1.27), encoded by k141_0_53. Rhea 23116, 23117; KEGG R01300; MetaNetX MNXR96224.

Genes: k141_0_53, k141_36_4

Subsystem: Aromatic Compound degradation